palmitoyl ethanolamide biosynthesis in Nostoc punctiforme
Subsystem of Nostoc-punctiforme (paromita98/RECONSTRUCTION-OF-GENOME-SCALE-METABOLIC-MODEL), a genome-scale metabolic model of Nostoc punctiforme. It holds 21 reactions and 1 gene.

reaction | equation | compartment | EC | gene rule | PMID
CDP-choline:1,2-diacyl-sn-glycerol cholinephosphotransferase | CDPcholine + 1,2-Diacyl-sn-glycerol -> H+ + CMP + Lecithin | cytosol | 2.7.8.2, 2.7.8.16 | - | -
Acyl-CoA:2-acyl-sn-glycerol-3-phosphate O-acyltransferase | Acyl-CoA + 2-Acyl-sn-glycerol 3-phosphate -> H+ + CoA + 1,2-diacyl-sn-glycerol 3-phosphate | cytosol | 2.3.1.51 | NC_010628_1_4930731_4930063 | -
CDP-choline:1-alkyl-2-acetylglycerol cholinephosphotransferase | CDPcholine + 1-Alkyl-2-acetyl-sn-glycerol <-> H+ + CMP + 2-Acetyl-1-alkyl-sn-glycero-3-phosphocholine | cytosol | 2.7.8.2, 2.7.8.16 | - | -
CMP-N-trimethyl-2-aminoethylphosphonate:1,2-diacylglycerol cholinephosphotransferase | CMP-2-trimethylaminoethylphosphonate + 1,2-Diacyl-sn-glycerol <-> H+ + CMP + Diacylglyceryl-2-trimethylaminoethylphosphonate | cytosol | 2.7.8.2, 2.7.8.16 | - | -
rxn07266 | CDPcholine + 1-Alkyl-2-acylglycerol <-> H+ + CMP + 1-Radyl-2-acyl-sn-glycero-3-phosphocholine | cytosol | 2.7.8.2, 2.7.8.16 | - | -
1-tetradecanoyl-sn-glycerol 3-phosphate O-acyltransferase (n-C12:0) | H+ + Dodecanoyl-ACP + 1-dodecanoyl-sn-glycerol 3-phosphate -> ACP + 1,2-didodecanoyl-sn-glycerol 3-phosphate | cytosol | 2.3.1.51 | NC_010628_1_4930731_4930063 | -
1-tetradecanoyl-sn-glycerol 3-phosphate O-acyltransferase (n-C14:0) | H+ + Myristoyl-ACP + 1-tetradecanoyl-sn-glycerol 3-phosphate <-> ACP + 1,2-ditetradecanoyl-sn-glycerol 3-phosphate | cytosol | 2.3.1.51 | NC_010628_1_4930731_4930063 | -
1-tetradec-7-enoyl-sn-glycerol 3-phosphate O-acyltransferase (n-C14:1) | Tetradecenoyl-ACP + 1-tetradec-7-enoyl-sn-glycerol 3-phosphate -> ACP + 1,2-ditetradec-7-enoyl-sn-glycerol 3-phosphate | cytosol | 2.3.1.51 | NC_010628_1_4930731_4930063 | -
1-hexadecanoyl-sn-glycerol 3-phosphate O-acyltransferase (n-C16:0) | Palmitoyl-ACP + 1-hexadecanoyl-sn-glycerol 3-phosphate -> ACP + 1,2-dihexadecanoyl-sn-glycerol 3-phosphate | cytosol | 2.3.1.51 | NC_010628_1_4930731_4930063 | -
1-hexadec-7-enoyl-sn-glycerol 3-phosphate O-acyltransferase (n-C16:1) | Hexadecenoyl-ACP + 1-hexadec-9-enoyl-sn-glycerol 3-phosphate -> ACP + 1,2-dihexadec-9-enoyl-sn-glycerol 3-phosphate | cytosol | 2.3.1.51 | NC_010628_1_4930731_4930063 | -
1-octadecanoyl-sn-glycerol 3-phosphate O-acyltransferase (n-C18:0) | H+ + Octadecanoyl-ACP + 1-octadecanoyl-sn-glycerol 3-phosphate -> ACP + 1,2-dioctadecanoyl-sn-glycerol 3-phosphate | cytosol | 2.3.1.51 | NC_010628_1_4930731_4930063 | -
1-octadec-7-enoyl-sn-glycerol 3-phosphate O-acyltransferase (n-C18:1) | Octadecenoyl-ACP + 1-octadec-11-enoyl-sn-glycerol 3-phosphate -> ACP + 1,2-dioctadec-11-enoyl-sn-glycerol 3-phosphate | cytosol | 2.3.1.51 | NC_010628_1_4930731_4930063 | -
palmitoyl-1-acylglycerol-3-phosphate O-acyltransferase | Palmitoyl-CoA + 1-hexadecanoyl-sn-glycerol 3-phosphate -> CoA + 1,2-dihexadecanoyl-sn-glycerol 3-phosphate | cytosol | 2.3.1.51 | NC_010628_1_4930731_4930063 | -
myristoyl-1-acylglycerol-3-phosphate O-acyltransferase | H+ + Myristoyl-CoA + 1-tetradecanoyl-sn-glycerol 3-phosphate -> CoA + 1,2-ditetradecanoyl-sn-glycerol 3-phosphate | cytosol | 2.3.1.51 | NC_010628_1_4930731_4930063 | -
stearoyl-1-acylglycerol-3-phosphate O-acyltransferase | H+ + strcoa + 1-octadecanoyl-sn-glycerol 3-phosphate -> CoA + 1,2-dioctadecanoyl-sn-glycerol 3-phosphate | cytosol | 2.3.1.51 | NC_010628_1_4930731_4930063 | -
isoheptadecanoyl-1-acylglycerol-3-phosphate O-acyltransferase | fa11coa + 1-isoheptadecanoyl-sn-glycerol 3-phosphate -> H+ + CoA + 1,2-diisoheptadecanoyl-sn-glycerol 3-phosphate | cytosol | 2.3.1.51 | NC_010628_1_4930731_4930063 | -
anteisoheptadecanoyl-1-acylglycerol-3-phosphate O-acyltransferase | fa12coa + 1-anteisoheptadecanoyl-sn-glycerol 3-phosphate -> H+ + CoA + 1,2-dianteisoheptadecanoyl-sn-glycerol 3-phosphate | cytosol | 2.3.1.51 | NC_010628_1_4930731_4930063 | -
isotetradecanoyl-1-acylglycerol-3-phosphate O-acyltransferase | fa1coa + 1-isotetradecanoyl-sn-glycerol 3-phosphate -> H+ + CoA + 1,2-diisotetradecanoyl-sn-glycerol 3-phosphate | cytosol | 2.3.1.51 | NC_010628_1_4930731_4930063 | -
isopentadecanoyl-1-acylglycerol-3-phosphate O-acyltransferase | fa3coa + 1-isopentadecanoyl-sn-glycerol 3-phosphate -> H+ + CoA + 1,2-diisopentadecanoyl-sn-glycerol 3-phosphate | cytosol | 2.3.1.51 | NC_010628_1_4930731_4930063 | -
anteisopentadecanoyl-1-acylglycerol-3-phosphate O-acyltransferase | fa4coa + 1-anteisopentadecanoyl-sn-glycerol 3-phosphate -> H+ + CoA + 1,2-dianteisopentadecanoyl-sn-glycerol 3-phosphate | cytosol | 2.3.1.51 | NC_010628_1_4930731_4930063 | -
isohexadecanoyl-1-acylglycerol-3-phosphate O-acyltransferase | fa6coa + 1-isohexadecanoyl-sn-glycerol 3-phosphate -> H+ + CoA + 1,2-diisohexadecanoyl-sn-glycerol 3-phosphate | cytosol | 2.3.1.51 | NC_010628_1_4930731_4930063 | -